One subsystem of Model Exported from COBRA Toolbox (ssbio/Treponema_pallidum_Nichols), a genome-scale metabolic model of an organism or community that the file does not name: 3 reactions and 1 gene.
The model file names no subsystems; reactions are grouped by the subsystem or pathway that their identifiers have in BiGG, VMH, KEGG or MetaCyc, so a group may be only a fragment of its pathway.

- L-2-Amino-6-oxopimelate => H+ + H2O + tetrahydrodipicolinate in the cytosol. rxn03012 (EC 3.5.99.-), no gene assigned.
- ATP + UDP-N-acetylmuramoyl-L-alanyl-D-glutamate + meso-2,6-Diaminopimelate => H+ + ADP + Phosphate + UDP-N-acetylmuramoyl-L-alanyl-D-gamma-glutamyl-meso-2-6-diaminopimelate in the cytosol. UDP-N-acetylmuramoyl-L-alanyl-D-glutamate:(L)-meso-2,6-diaminoheptanedioate gamma-ligase (ADP-forming) (EC 6.3.2.13), no gene assigned.
- ATP + Ala-Ala + UDP-N-acetylmuramoyl-L-alanyl-D-gamma-glutamyl-meso-2-6-diaminopimelate => H+ + ADP + Phosphate + UDP-N-acetylmuramoyl-L-alanyl-D-glutamyl-6-carboxy-L-lysyl-D-alanyl- D-alanine in the cytosol. UDP-N-acetylmuramoyl-L-alanyl-D-glutamyl-meso-2,6-diaminoheptanedioate:D-alanyl-D-alanine ligase(ADP-forming) (EC 6.3.2.10, 6.3.2.15), encoded by TPANIC_RS01885.

Subsystem: Lysine biosynthesis